BmicrotiRI (maureencarey/paradigm): One carbon pool by folate
Organism: an organism or community that the file does not name
3 reactions and 1 gene.
The model file names no subsystems; reactions are grouped by the subsystem or pathway that their identifiers have in BiGG, VMH, KEGG or MetaCyc, so a group may be only a fragment of its pathway.

1. Folate reductase (FOLR2_1), EC 1.5.1.3
   Folate + H+ + NADPH -> 7,8-Dihydrofolate + NADP+  (cytoplasm)
   Genes: BMR1_02g03680-t32_1-p1

2. Dihydrofolate reductase (NAD+) (DHFR2i), EC 1.5.1.3
   7,8-Dihydrofolate + H+ + NADH -> NAD+ + 5,6,7,8-Tetrahydrofolate  (cytoplasm)
   Genes: BMR1_02g03680-t32_1-p1

3. Glycine cleavage complex (GCCb), EC 2.1.2.10
   S Aminomethyldihydrolipoylprotein + 5,6,7,8-Tetrahydrofolate -> Dihydrolipolprotein + 5,10-Methylenetetrahydrofolate + Ammonium  (cytoplasm)